Glycolysis / Gluconeogenesis in Capnocytophaga sputigena
Subsystem of 1019.4 (emmamglass/ProbioticsAndWomensHealth), a genome-scale metabolic model of Capnocytophaga sputigena. It holds 23 reactions and 26 genes.
The model file names no subsystems; reactions are grouped by the subsystem or pathway that their identifiers have in BiGG, VMH, KEGG or MetaCyc, so a group may be only a fragment of its pathway.
Identifiers like cspu:CGC55_13505 are KEGG genes, often of other species, which seem to stand in for this genome's matching genes.

- Glucose-1-phosphate <=> D-glucose-6-phosphate in the cytosol. Phosphoglucomutase (EC 5.4.2.2, 5.4.2.5), encoded by cspu:CGC55_13505 or scou:SCORR_v1c07590.
- D-glucose-6-phosphate <=> beta-D-Glucose 6-phosphate in the cytosol. Glucose-6-Phosphate Isomerase (EC 5.1.3.15, 5.3.1.9), encoded by cspu:CGC55_06460.
- ATP + beta-D-Glucose <=> beta-D-Glucose 6-phosphate + ADP + H+ in the cytosol. Glucokinase (EC 2.7.1.1, 2.7.1.2), encoded by bfm:BP422_03770 or myl:C3E77_01360.
- beta-D-Glucose 6-phosphate <=> D-fructose-6-phosphate in the cytosol. Glucose-6-Phosphate Isomerase (EC 5.3.1.9), encoded by cspu:CGC55_06460.
- Dihydrolipoamide-E + NAD <=> Enzyme N6-(lipoyl)lysine + NADH + H+ in the cytosol. Enzyme N6-(Dihydrolipoyl)Lysine:Nad+ Oxidoreductase; Dihydrolipoyl Dehydrogenase (EC 1.8.1.4), encoded by cspu:CGC55_04190 or cspu:CGC55_01995.
- Acetyl-CoA + Dihydrolipoamide <=> CoA + S-Acetyldihydrolipoamide in the cytosol. DIHYDLIPACETRANS-RXN (EC 2.3.1.12), encoded by capn:CBG49_10285.
- Lipoamide + 2-Hydroxyethyl-ThPP <=> TPP + S-Acetyldihydrolipoamide in the cytosol. 2-(alpha-Hydroxyethyl)thiamine diphosphate:lipoamide (EC 1.2.4.1), encoded by cspu:CGC55_02145 or cspu:CGC55_06730.
- Pyruvate + TPP + H+ => 2-Hydroxyethyl-ThPP + CO2 in the cytosol. pyruvate dehydrogenase E1 component alpha subunit (EC 1.2.4.1, 2.2.1.6, 4.1.1.1), encoded by cspu:CGC55_02145 or cspu:CGC55_06730.
- H2O + Glucose-1-phosphate => Phosphate + ALPHA-D-GLUCOSE in the cytosol. Alpha-D-Glucose-1-Phosphate Phosphohydrolase (EC 3.1.3.10), encoded by cspu:CGC55_07495.
- ATP + ALPHA-D-GLUCOSE <=> 6-O-phosphonato-alpha-D-glucopyranose + ADP + H+ in the cytosol. ATP:alpha-D-glucose 6-phosphotransferase (EC 2.7.1.1, 2.7.1.2), encoded by bfm:BP422_03770 or myl:C3E77_01360.
- 6-O-phosphonato-alpha-D-glucopyranose <=> 6-O-phosphonato-beta-D-fructofuranose in the cytosol. RXN-6182 (EC 5.3.1.9), encoded by cspu:CGC55_06460.
- 1,6-di-O-phosphonato-beta-D-fructofuranose + H2O <=> Phosphate + 6-O-phosphonato-beta-D-fructofuranose in the cytosol. D-fructose 1,6-diphosphatase (EC 3.1.3.11), encoded by cspu:CGC55_08925.
- ATP + 6-O-phosphonato-beta-D-fructofuranose <=> ADP + H+ + 1,6-di-O-phosphonato-beta-D-fructofuranose in the cytosol. 6-phosphofructokinase (EC 2.7.1.11), encoded by cspu:CGC55_13325.
- 1,6-di-O-phosphonato-beta-D-fructofuranose <=> Glycerone-phosphate + Glyceraldehyde3-phosphate in the cytosol. 1,6-Diphosphofructose aldolase (EC 4.1.2.13), encoded by capn:CBG49_09725 or cspu:CGC55_08185.
- Glyceraldehyde3-phosphate <=> Glycerone-phosphate in the cytosol. Triosephosphate Isomerase (EC 5.3.1.1), encoded by capn:CBG49_08545 or peo:AS203_08950.
- NAD + Phosphate + Glyceraldehyde3-phosphate <=> NADH + H+ + 1,3-Bisphospho-D-glycerate in the cytosol. 3-phosphoglyceraldehyde dehydrogenase (EC 1.2.1.12, 1.2.1.59), encoded by cspu:CGC55_13330.
- ATP + 3-Phosphoglycerate <=> 1,3-Bisphospho-D-glycerate + ADP in the cytosol. 3-PGK (EC 2.7.2.3), encoded by cspu:CGC55_11355.
- H2O + NADP + Glyceraldehyde3-phosphate <=> NADPH + 2 H+ + 3-Phosphoglycerate in the cytosol. D-glyceraldehyde 3-phosphate:NADP+ oxidoreductase (EC 1.2.1.9), encoded by cspu:CGC55_11550.
- 3-Phosphoglycerate <=> 2-Phospho-D-glycerate in the cytosol. 2-Phospho-D-glycerate 2,3-phosphomutase (EC 5.4.2.1, 5.4.2.11, 5.4.2.12), encoded by cspu:CGC55_01840.
- 2-Phospho-D-glycerate <=> H2O + Phosphoenolpyruvate in the cytosol. 14-3-2-protein (EC 4.2.1.11), encoded by cspu:CGC55_12590.
- ATP + Oxaloacetate <=> ADP + CO2 + Phosphoenolpyruvate in the cytosol. ATP:oxaloacetate carboxy-lyase (transphosphorylating) (EC 4.1.1.49), encoded by cspu:CGC55_03510.
- ADP + Phosphoenolpyruvate + H+ <=> ATP + Pyruvate in the cytosol. ATP:pyruvate 2-O-phosphotransferase (EC 2.7.1.40), encoded by cspu:CGC55_10710.
- D-Glucose <=> beta-D-Glucose in the cytosol. Aldose 1-epimerase (EC 5.1.3.3), encoded by coc:Coch_1515 or cspu:CGC55_01535.